Cardiolipin Biosynthesis CL(a-13:0/i-13:0/i-16:0/i-13:0)[rac] (PW387188)

Organism: Homo sapiens
Category: Metabolic

Summary
Cardiolipin (CL) is an important component of the inner mitochondrial membrane where it constitutes about 20% of the total lipid composition. It is essential for the optimal function of numerous enzymes that are involved in mitochondrial energy metabolism (Wikipedia). Cardiolipin biosynthesis occurs mainly in the mitochondria, but there also exists an alternative synthesis route for CDP-diacylglycerol that takes place in the endoplasmic reticulum. This second route may supplement this pathway. All membrane-localized enzymes are coloured dark green in the image. First, dihydroxyacetone phosphate (or glycerone phosphate) from glycolysis is used by the cytosolic enzyme glycerol-3-phosphate dehydrogenase [NAD(+)] to synthesize sn-glycerol 3-phosphate. Second, the mitochondrial outer membrane enzyme glycerol-3-phosphate acyltransferase esterifies an acyl-group to the sn-1 position of sn-glycerol 3-phosphate to form 1-acyl-sn-glycerol 3-phosphate (lysophosphatidic acid or LPA). Third, the enzyme 1-acyl-sn-glycerol-3-phosphate acyltransferase converts LPA into phosphatidic acid (PA or 1,2-diacyl-sn-glycerol 3-phosphate) by esterifying an acyl-group to the sn-2 position of the glycerol backbone. PA is then transferred to the inner mitochondrial membrane to continue cardiolipin synthesis. Fourth, magnesium-dependent phosphatidate cytidylyltransferase catalyzes the conversion of PA into CDP-diacylglycerol. Fifth, CDP-diacylglycerol--glycerol-3-phosphate 3-phosphatidyltransferase synthesizes phosphatidylglycerophosphate (PGP). Sixth, phosphatidylglycerophosphatase and protein-tyrosine phosphatase dephosphorylates PGP to form phosphatidylglycerol (PG). Last, cardiolipin synthase catalyzes the synthesis of cardiolipin by transferring a phosphatidyl group from a second CDP-diacylglycerol to PG. It requires a divalent metal cation cofactor.

Reactions among these elements
1. Dihydroxyacetone phosphate + NADH => Glycerol 3-phosphate + NAD; catalyst: Glycerol-3-phosphate dehydrogenase [NAD(+)], cytoplasmic (GPD1)
2. Anteisotridecanoyl-CoA + Glycerol 3-phosphate => Coenzyme A + LysoPA(a-13:0/0:0); catalyst: Glycerol-3-phosphate acyltransferase (GPAM)
3. LysoPA(a-13:0/0:0) + Isotridecanoyl-CoA => PA(a-13:0/i-13:0) + Coenzyme A; catalyst: 1-Acyl-sn-glycerol-3-phosphate acyltransferase epsilon (AGPAT5)
4. Cytidine triphosphate + PA(a-13:0/i-13:0) => Pyrophosphate + CDP-DG(a-13:0/i-13:0); catalyst: Phosphatidate cytidylyltransferase 2 (CDS2)
5. CDP-DG(a-13:0/i-13:0) + Glycerol 3-phosphate => PGP(a-13:0/i-13:0) + Cytidine monophosphate; catalyst: CDP-diacylglycerol--glycerol-3-phosphate 3-phosphatidyltransferase, mitochondrial (PGS1)

Proteins
Glycerol-3-phosphate dehydrogenase [NAD(+)], cytoplasmic (GPD1, P21695); 1-Acyl-sn-glycerol-3-phosphate acyltransferase epsilon (AGPAT5, Q9NUQ2); Phosphatidate cytidylyltransferase 2 (CDS2, O95674); CDP-diacylglycerol--glycerol-3-phosphate 3-phosphatidyltransferase, mitochondrial (PGS1, Q32NB8); Phosphatidylglycerophosphatase and protein-tyrosine phosphatase 1 (PTPMT1, Q8WUK0); Cardiolipin synthase (CRLS1, Q9UJA2); Glycerol-3-phosphate acyltransferase

Genes in the diagram
GPAM

Metabolites
Anteisotridecanoyl-CoA; CDP-DG(a-13:0/i-13:0); CDP-DG(i-16:0/i-13:0); Coenzyme A; Cytidine monophosphate; Cytidine triphosphate; Dihydroxyacetone phosphate; Glycerol 3-phosphate; Hydrogen Ion; Isotridecanoyl-CoA; LysoPA(a-13:0/0:0); NAD; NADH; PA(a-13:0/i-13:0); PG(16:0/16:0); PGP(a-13:0/i-13:0); Phosphate; Pyrophosphate; Water

References
PMID 16678169, PMID 21173190, PMID 22409430, PMID 18238778